output (mishakula-group/BioEMMA_article): succinate to chytochrome c oxidase via cytochrome c6
Organism: an organism or community that the file does not name
7 reactions and 7 genes.

1. Ferrocytochrome-c:oxygen oxidoreductase (rxn00058_c0), EC 1.9.3.1
   4 H+ + O2 + 4 Cytochrome c2+ → 2 H2O + 4 Cytochrome c3+  (cytosol)
   Genes: GJPNBCKF_02502

2. fumarate reductase (rxn08527_c0), EC 1.3.5.1
   Fumarate + Menaquinol 8 → Succinate + Menaquinone 8  (cytosol)
   Genes: GJPNBCKF_01846 and GJPNBCKF_01847 and (GJPNBCKF_01849 or GJPNBCKF_03647 or GJPNBCKF_03648)

3. fumarate reductase complex (i.e. FRD, involved in anaerobic respiration, repressed in aerobic respiration) (rxn09272_c0), EC 1.3.5.1
   Succinate + Ubiquinone-8 → Fumarate + Ubiquinol-8  (cytosol)
   Genes: (GJPNBCKF_01293 or GJPNBCKF_01849 or GJPNBCKF_03647 or GJPNBCKF_03648) and GJPNBCKF_01846 and GJPNBCKF_01847

4. fumarate reductase (rxn08528_c0), EC 1.3.5.1
   Fumarate + 2-Demethylmenaquinol 8 → Succinate + 2-Demethylmenaquinone 8  (cytosol)
   Genes: GJPNBCKF_01846 and GJPNBCKF_01847 and (GJPNBCKF_01849 or GJPNBCKF_03647 or GJPNBCKF_03648)

5. Succinic dehydrogenase (rxn09417_c0), EC 1.3.5.1
   Succinate + Ubiquinone-6 → Fumarate + Ubiquinol-6  (cytosol)
   Genes: (GJPNBCKF_01293 or GJPNBCKF_01849 or GJPNBCKF_03647 or GJPNBCKF_03648) and GJPNBCKF_01846 and GJPNBCKF_01847

6. succinate dehydrogenase (menaquinol 7:0 proton) (rxn13706_c0), EC 1.3.5.1
   Fumarate [cytosol] + mql7 [extracellular space] ⇌ Succinate [cytosol] + Menaquinone 7 [extracellular space]
   Genes: GJPNBCKF_01846 and GJPNBCKF_01847 and (GJPNBCKF_01849 or GJPNBCKF_03647 or GJPNBCKF_03648)

7. succinate dehydrogenase (methylmenaquinol 7: 0proton) (rxn13707_c0), EC 1.3.5.1
   Fumarate [cytosol] + methymenaquinol 7 [extracellular space] → Succinate [cytosol] + methylmenaquinone 7 [extracellular space]
   Genes: GJPNBCKF_01846 and GJPNBCKF_01847 and (GJPNBCKF_01849 or GJPNBCKF_03647 or GJPNBCKF_03648)

Genes: GJPNBCKF_02502, GJPNBCKF_01846, GJPNBCKF_01847, GJPNBCKF_01849, GJPNBCKF_03647, GJPNBCKF_03648, GJPNBCKF_01293